De Novo Triacylglycerol Biosynthesis TG(a-21:0/a-17:0/i-21:0) (SMP0038325, PW039229)

Organism: Homo sapiens
Category: Metabolic

Summary:
A triglyceride (TG, triacylglycerol, TAG, or triacylglyceride) is an ester derived from glycerol and three fatty acids. Triglycerides are the main constituents of body fat in humans and other animals, as well as vegetable fat. They are also present in the blood to enable the bidirectional transference of adipose fat and blood glucose from the liver, and are a major component of human skin oils. (Wikipedia) De novo biosynthesis of triglycerides is also known as the phosphatidic acid pathway, and it is mainly associated with the liver and adipose tissue. All membrane-localized enzymes are coloured dark green in the image. First, dihydroxyacetone phosphate (or glycerone phosphate) from glycolysis is used by the cytosolic enzyme glycerol-3-phosphate dehydrogenase [NAD(+)] to synthesize sn-glycerol 3-phosphate. Second, the mitochondrial outer membrane enzyme glycerol-3-phosphate acyltransferase esterifies an acyl-group to the sn-1 position of sn-glycerol 3-phosphate to form 1-acyl-sn-glycerol 3-phosphate (lysophosphatidic acid or LPA). The next three steps are localized to the endoplasmic reticulum membrane. The enzyme 1-acyl-sn-glycerol-3-phosphate acyltransferase converts LPA into phosphatidic acid (1,2-diacyl-sn-glycerol 3-phosphate) by esterifying an acyl-group to the sn-2 position of the glycerol backbone. Next, magnesium-dependent phosphatidate phosphatase catalyzes the conversion of phosphatidic acid into diacylglycerol. Last, the enzyme diacylglycerol O-acyltransferase synthesizes triacylglycerol from diacylglycerol and a fatty acyl-CoA.

Steps:
1. NADH + Dihydroxyacetone phosphate + Hydrogen Ion => NAD + Glycerol 3-phosphate; enzyme: Glycerol-3-phosphate dehydrogenase [NAD(+)], cytoplasmic (GPD1)
2. Anteisoheneicosanoyl-CoA + Glycerol 3-phosphate => Coenzyme A + LPA(a-21:0/0:0); enzyme: Glycerol-3-phosphate acyltransferase 1, mitochondrial (GPAM)
3. Anteisoheptadecanoyl-CoA + LPA(a-21:0/0:0) => Coenzyme A + PA(a-21:0/a-17:0); enzyme: 1-acyl-sn-glycerol-3-phosphate acyltransferase alpha (AGPAT1)
4. Water + PA(a-21:0/a-17:0) => DG(a-21:0/a-17:0/0:0) + Phosphate; enzyme: Phosphatidate phosphatase LPIN1 (LPIN1)
5. DG(a-21:0/a-17:0/0:0) + Isoheneicosanoyl-CoA => Coenzyme A + TG(a-21:0/a-17:0/i-21:0); enzyme: Diacylglycerol O-acyltransferase 1 (DGAT1)

Linked pathways:
Glycolysis via Dihydroxyacetone phosphate

Proteins:
Glycerol-3-phosphate acyltransferase 1, mitochondrial (GPAM, Q9HCL2); Glycerol-3-phosphate dehydrogenase [NAD(+)], cytoplasmic (GPD1, P21695); 1-acyl-sn-glycerol-3-phosphate acyltransferase alpha (AGPAT1, Q99943); Diacylglycerol O-acyltransferase 1 (DGAT1, O75907); Phosphatidate phosphatase LPIN1 (LPIN1, Q14693)

Metabolites:
Anteisoheneicosanoyl-CoA; Anteisoheptadecanoyl-CoA; Coenzyme A; DG(a-21:0/a-17:0/0:0); Dihydroxyacetone phosphate; Glycerol 3-phosphate; Hydrogen Ion; Isoheneicosanoyl-CoA; LPA(a-21:0/0:0); NAD; NADH; PA(a-21:0/a-17:0); Phosphate; TG(a-21:0/a-17:0/i-21:0); Water

References:
PMID 18238778, PMID 21873652, PMID 16214399, PMID 8944226, PMID 24549054, PMID 7772607, PMID 14702039, PMID 17974005